AGORA2 Staphylococcus epidermidis VCU081: Starch and sucrose metabolism
Organism: Staphylococcus epidermidis VCU081
5 reactions and 5 genes.

- Water + Sucrose 6-phosphate => D-Fructose + D-Glucose 6-phosphate in the cytosol. beta-fructofuranosidase (EC 3.2.1.26), no gene assigned. MetaNetX MNXR82862.
- 3-Phospho-D-glyceroyl phosphate + D-Glucose 1-phosphate <=> 3-Phospho-D-glycerate + Alpha-D-Glucose 1,6-bisphosphate in the cytosol. 3 phospho D glyceroyl phosphate alpha D glucose 1 phosphate 6 phosphotransferase, encoded by SEVCU081_RS10750. MetaNetX MNXR33785.
- Water + Maltose => 2 D-glucose in the cytosol. Alpha-Glucosidase (EC 3.2.1.20), encoded by WP_002439997.1 or SEVCU081_RS06085. KEGG R00028; MetaNetX MNXR101350.
- 2 Sucrose <=> 1F-beta-D-Fructosylsucrose + D-glucose in the cytosol. Sucrose:sucrose 1F-beta-D-fructosyltransferase, encoded by SEVCU081_RS08250 or EQW00_RS04735 [WP_001830368.1].
- Water + Maltose 6-phosphate => D-Glucose 6-phosphate + D-glucose in the cytosol. maltose-6-phosphate hydrolase (EC 3.2.1.122), no gene assigned. MetaNetX MNXR93691.